# Cardiolipin Biosynthesis CL(a-13:0/21:0/22:0/i-22:0) (SMP0252914)

Organism: Homo sapiens
Category: Metabolite Pathway / Metabolic

## Summary
Cardiolipin (CL) is an important component of the inner mitochondrial membrane where it constitutes about 20% of the total lipid composition. It is essential for the optimal function of numerous enzymes that are involved in mitochondrial energy metabolism (Wikipedia). Cardiolipin biosynthesis occurs mainly in the mitochondria, but there also exists an alternative synthesis route for CDP-diacylglycerol that takes place in the endoplasmic reticulum. This second route may supplement this pathway. All membrane-localized enzymes are coloured dark green in the image. First, dihydroxyacetone phosphate (or glycerone phosphate) from glycolysis is used by the cytosolic enzyme glycerol-3-phosphate dehydrogenase [NAD(+)] to synthesize sn-glycerol 3-phosphate. Second, the mitochondrial outer membrane enzyme glycerol-3-phosphate acyltransferase esterifies an acyl-group to the sn-1 position of sn-glycerol 3-phosphate to form 1-acyl-sn-glycerol 3-phosphate (lysophosphatidic acid or LPA). Third, the enzyme 1-acyl-sn-glycerol-3-phosphate acyltransferase converts LPA into phosphatidic acid (PA or 1,2-diacyl-sn-glycerol 3-phosphate) by esterifying an acyl-group to the sn-2 position of the glycerol backbone. PA is then transferred to the inner mitochondrial membrane to continue cardiolipin synthesis. Fourth, magnesium-dependent phosphatidate cytidylyltransferase catalyzes the conversion of PA into CDP-diacylglycerol. Fifth, CDP-diacylglycerol--glycerol-3-phosphate 3-phosphatidyltransferase synthesizes phosphatidylglycerophosphate (PGP). Sixth, phosphatidylglycerophosphatase and protein-tyrosine phosphatase dephosphorylates PGP to form phosphatidylglycerol (PG). Last, cardiolipin synthase catalyzes the synthesis of cardiolipin by transferring a phosphatidyl group from a second CDP-diacylglycerol to PG. It requires a divalent metal cation cofactor.

## References
PMID 16678169, PMID 21173190, PMID 22409430, PMID 18238778, PMID 24549054, PMID 7772607, PMID 14702039, PMID 17974005